Taurine and hypotaurine metabolism in Lactiplantibacillus plantarum
Subsystem of Lactobacillus plantarum strain LPL-1 (Tjmoutinho/Lactobacillus), a genome-scale metabolic model of Lactiplantibacillus plantarum. It holds 3 reactions and 5 genes.
The model file names no subsystems; reactions are grouped by the subsystem or pathway that their identifiers have in BiGG, VMH, KEGG or MetaCyc, so a group may be only a fragment of its pathway.

reaction | equation | compartment | EC | gene rule | PMID
rxn00225_c: ATP:acetate phosphotransferase | ATP + Acetate <=> ADP + Acetylphosphate | cytosol | 2.7.2.1, 2.7.2.15 | 1590_._482_._peg_._1137 or 1590_._482_._peg_._2838 or 1590_._482_._peg_._2928 | -
rxn00173_c: acetyl-CoA:phosphate acetyltransferase | Phosphate + Acetyl-CoA <=> CoA + Acetylphosphate | cytosol | 2.3.1.8 | 1590_._482_._peg_._2416 | -
rxn14301_c: L-arginine:taurine amidinotransferase | L-Arginine + Taurine <=> Ornithine + Taurocyamine | cytosol | 2.1.4.1 | 1590_._482_._peg_._36 | -